One subsystem of Nostoc-punctiforme (paromita98/RECONSTRUCTION-OF-GENOME-SCALE-METABOLIC-MODEL), a genome-scale metabolic model of Nostoc punctiforme: 3 reactions and 1 gene.

1. 4-amino-2-methyl-5-phosphomethylpyrimidine synthetase, EC 4.1.99.17
   H2O + NAD + AIR -> 4 H+ + NADH + 2 Formate + 4-Amino-5-phosphomethyl-2-methylpyrimidine  (cytosol)
   Genes: NC_010628_1_4664921_4663629

2. ATP:4-amino-2-methyl-5-phosphomethylpyrimidine phosphotransferase, EC 2.7.4.7
   H+ + ATP + 4-Amino-5-phosphomethyl-2-methylpyrimidine <-> ADP + 4-Amino-2-methyl-5-diphosphomethylpyrimidine  (cytosol)

3. thiC (gene name), EC 4.1.99.17
   S-Adenosyl-L-methionine + AIR -> 2 H+ + Formate + L-Methionine + 4-Amino-5-phosphomethyl-2-methylpyrimidine + CO + 5'-Deoxyadenosine  (cytosol)
   Genes: NC_010628_1_4664921_4663629

Subsystem: 4-amino-2-methyl-5-diphosphomethylpyrimidine biosynthesis